One subsystem of Lactobacillus acidophilus strain VKMV-2020D (Tjmoutinho/Lactobacillus), a genome-scale metabolic model of Lactobacillus acidophilus: 3 reactions.
The model file names no subsystems; reactions are grouped by the subsystem or pathway that their identifiers have in BiGG, VMH, KEGG or MetaCyc, so a group may be only a fragment of its pathway.

reaction | equation | compartment | EC | gene rule | PMID
sn-Glycerol-3-phosphate:NADP+ 2-oxidoreductase | NADPH + H+ + Glycerone-phosphate -> NADP + Glycerol-3-phosphate | cytosol | 1.1.1.94 | - | -
CDPglycerol phosphoglycerohydrolase | CMP + 2 H+ + Glycerol-3-phosphate -> H2O + CDPglycerol | cytosol | 3.6.1.16 | - | -
sn-Glycero-3-phosphoethanolamine glycerophosphohydrolase | H+ + Glycerol-3-phosphate + Aminoethanol -> H2O + Glycerophosphoethanolamine | cytosol | 3.1.4.2, 3.1.4.46 | - | -

Subsystem: Glycerophospholipid metabolism